Pathway: Lysine degradation - Mycobacterium tuberculosis variant bovis AF2122/97
KEGG pathway mbo00310
Organism: Mycobacterium tuberculosis variant bovis AF2122/97 (Prokaryotes > Bacteria > Actinomycetota > Mycobacterium)
The steps and any description are KEGG's general ones. This genome's genes are matched to them by orthology.
Class: Metabolism > Amino acid metabolism

[Reactions]
- 5-Aminopentanoate <=> 5-Oxopentanoate. 5-Aminopentanoate + 2-Oxoglutarate <=> 5-Oxopentanoate + L-Glutamate (R02274, EC 2.6.1.48). Catalysed by 4-aminobutyrate aminotransferase / (S)-3-amino-2-methylpropionate transaminase / 5-aminovalerate transaminase: gabT (BQ2027_MB2620).
- 5-Oxopentanoate <=> Glutarate. 5-Oxopentanoate + NAD+ + H2O <=> Glutarate + NADH + H+ (R02401, EC 1.2.1.20). Catalysed by succinate-semialdehyde dehydrogenase / glutarate-semialdehyde dehydrogenase: gabD1 (BQ2027_MB0239C), gabD2 (BQ2027_MB1760).
- Glutaryl-CoA => Crotonoyl-CoA. Glutaryl-CoA + Electron-transferring flavoprotein <=> Crotonoyl-CoA + Reduced electron-transferring flavoprotein + CO2 (R02488, EC 1.3.8.6). Catalysed by glutaryl-CoA dehydrogenase: fadE7 (BQ2027_MB0406C).
- Crotonoyl-CoA => (S)-3-Hydroxybutanoyl-CoA. (S)-3-Hydroxybutanoyl-CoA <=> Crotonoyl-CoA + H2O (R03026, EC 4.2.1.17). Catalysed by enoyl-CoA hydratase: echA8 (BQ2027_MB1099C), echA14 (BQ2027_MB2511), echA12 (BQ2027_MB1507), echA17 (BQ2027_MB3065C); 3-hydroxyacyl-CoA dehydrogenase / enoyl-CoA hydratase / 3-hydroxybutyryl-CoA epimerase: fadB (BQ2027_MB0883).
- (S)-3-Hydroxybutanoyl-CoA <=> Acetoacetyl-CoA. (S)-3-Hydroxybutanoyl-CoA + NAD+ <=> Acetoacetyl-CoA + NADH + H+ (R01975, EC 1.1.1.35). Catalysed by 3-hydroxyacyl-CoA dehydrogenase / enoyl-CoA hydratase / 3-hydroxybutyryl-CoA epimerase: fadB.
- Acetoacetyl-CoA => Acetyl-CoA. 2 Acetyl-CoA <=> CoA + Acetoacetyl-CoA (R00238, EC 2.3.1.16, 2.3.1.9). Catalysed by acetyl-CoA C-acetyltransferase: fadA (BQ2027_MB0882), fadA2 (BQ2027_MB0249), BQ2027_MB0938C, fadA3 (BQ2027_MB1103C), BQ2027_MB1898, fadA4 (BQ2027_MB1358), ltp3 (BQ2027_MB3553), fadA5 (BQ2027_MB3576), fadA6 (BQ2027_MB3586C).
- L-2-Aminoadipate 6-semialdehyde <=> L-2-Aminoadipate (R13037). Catalysed by L-aminoadipate-semialdehyde dehydrogenase: pcd (BQ2027_MB3321).
- Enzyme N6-(dihydrolipoyl)lysine => Enzyme N6-(lipoyl)lysine. Enzyme N6-(dihydrolipoyl)lysine + NAD+ <=> Enzyme N6-(lipoyl)lysine + NADH + H+ (R07618, EC 1.8.1.4). Catalysed by dihydrolipoyl dehydrogenase: lpd (BQ2027_MB0471).
- (S)-5-Amino-3-oxohexanoic acid => Acetoacetate + L-3-Aminobutyryl-CoA. (S)-5-Amino-3-oxohexanoic acid + Acetyl-CoA <=> L-3-Aminobutyryl-CoA + Acetoacetate (R10564, EC 2.3.1.247). Catalysed by 3-keto-5-aminohexanoate cleavage enzyme: BQ2027_MB1746.
- 4-Trimethylammoniobutanal => 4-Trimethylammoniobutanoate. 4-Trimethylammoniobutanal + NAD+ + H2O <=> 4-Trimethylammoniobutanoate + NADH + H+ (R03283, EC 1.2.1.3). Catalysed by aldehyde dehydrogenase (NAD+): BQ2027_MB0228C, BQ2027_MB0152, aldA (BQ2027_MB0791).
